One subsystem of 566551.12 (emmamglass/ProbioticsAndWomensHealth), a genome-scale metabolic model of Cedecea davisae DSM 4568: 15 reactions and 17 genes.
The model file names no subsystems; reactions are grouped by the subsystem or pathway that their identifiers have in BiGG, VMH, KEGG or MetaCyc, so a group may be only a fragment of its pathway.
Gene identifiers with a prefix, such as clap:NCTC11466_00602, appear to be sequence matches in KEGG and can belong to other species.

reaction | equation | compartment | EC | gene rule | PMID
D-erythrose 4-phosphate:NAD+ oxidoreductase | D-Erythrose4-phosphate + H2O + NAD ⇌ 4-Phosphoerythronate + NADH + 2 H+ | cytosol | 1.2.1.72 | clap:NCTC11466_00602 | -
4-phospho-D-erythronate:NAD+ 2-oxidoreductase | NAD + 4-Phosphoerythronate ⇌ 2-Oxo-3-hydroxy-4-phosphobutanoate + NADH + H+ | cytosol | 1.1.1.290 | cem:LH23_21825 | -
O-Phospho-4-hydroxy-L-threonine:2-oxoglutarate aminotransferase | 4-(Phosphonooxy)-threonine + 2-Oxoglutarate ⇌ L-Glutamate + 2-Oxo-3-hydroxy-4-phosphobutanoate | cytosol | 2.6.1.52 | cnt:JT31_05190 | -
NAD-dependent threonine 4-phosphate dehydrogenase | 4-(Phosphonooxy)-threonine + NAD ⇌ 2-Amino-3-oxo-4-phosphonooxybutyrate + NADH + H+ | cytosol | 1.1.1.262 | kus:B9G99_04820 or rhj:HZY79_12550 or cnt:JT31_08945 | -
rxn05116 | H+ + 2-Amino-3-oxo-4-phosphonooxybutyrate → 3-Amino-2-oxopropyl phosphate + CO2 | cytosol | - | kus:B9G99_04820 or rhj:HZY79_12550 or cnt:JT31_08945 | -
pyridoxine 5'-phosphate synthase | 1-deoxy-D-xylulose5-phosphate + 3-Amino-2-oxopropyl phosphate → Pyridoxine phosphate + 2 H2O + Phosphate + H+ | cytosol | 2.6.99.2 | kmi:VW41_17515 or ctt:CtCNB1_0984 | -
2.7.1.35 (Plastidal) | ATP + Pyridoxol ⇌ ADP + H+ + Pyridoxine phosphate | cytosol | 2.7.1.-, 2.7.1.35 | rsk:RSKD131_0231 or clap:NCTC11466_02565 or clap:NCTC11466_01173 | -
1.4.3.5 (Plastidal) | O2 + Pyridoxine phosphate → Pyridoxal phosphate + H2O2 | cytosol | 1.4.3.5 | clap:NCTC11466_02567 | -
Rxnbwi-11.D | ATP + Pyridoxal ⇌ Pyridoxal phosphate + ADP + H+ | cytosol | 2.7.1.35 | rsk:RSKD131_0231 or clap:NCTC11466_02565 or clap:NCTC11466_01173 | -
PYRIDOXINE-4-DEHYDROGENASE-RXN | Pyridoxol + NADP ⇌ Pyridoxal + NADPH + H+ | cytosol | 1.1.1.65 | bur:Bcep18194_B2855 or rle:RL3415 or aca:ACP_2521 | -
2.7.1.35 (Plastidal) | PM + ATP ⇌ Pyridoxamine phosphate + ADP + H+ | cytosol | 2.7.1.35 | rsk:RSKD131_0231 or clap:NCTC11466_02565 or clap:NCTC11466_01173 | -
1.4.3.5 (Plastidal) | H2O + O2 + Pyridoxamine phosphate → NH3 + Pyridoxal phosphate + H2O2 | cytosol | 1.4.3.5 | clap:NCTC11466_02567 | -
O-Phospho-4-hydroxy-L-threonine phospho-lyase (adding water) | H2O + 4-(Phosphonooxy)-threonine → 4-Hydroxy-L-threonine + Phosphate | cytosol | 4.2.3.1 | chyo:CHH_0674 or cnt:JT31_09125 | -
Pyridoxine:oxygen oxidoreductase (deaminating) | O2 + Pyridoxol → H2O2 + Pyridoxal | cytosol | 1.1.3.12, 1.4.3.5 | clap:NCTC11466_02567 | -
Pyridoxamine:oxygen oxidoreductase (deaminating) | PM + H2O + O2 → NH3 + H2O2 + Pyridoxal | cytosol | 1.4.3.5 | clap:NCTC11466_02567 | -

Genes: clap:NCTC11466_00602, kus:B9G99_04820, rhj:HZY79_12550, cnt:JT31_08945, kmi:VW41_17515, ctt:CtCNB1_0984, bur:Bcep18194_B2855, rle:RL3415, aca:ACP_2521, cem:LH23_21825, rsk:RSKD131_0231, clap:NCTC11466_02565, clap:NCTC11466_01173, chyo:CHH_0674, cnt:JT31_09125, cnt:JT31_05190, clap:NCTC11466_02567

Subsystem: Vitamin B6 metabolism